Bile acid metabolism in Aeromonas hydrophila 14
Subsystem of AGORA2 Aeromonas hydrophila 14, a genome-scale metabolic model of Aeromonas hydrophila 14, version 2.01. It holds 3 reactions and 2 genes.

1. Glycodeoxycholate hydrolysis by bile salt hydrolase (EC 3.5.1.24), periplasmatic (GDCABSHepp)
   Glycodeoxycholic Acid + H2O -> deoxycholic acid + Glycine + H+  (periplasm)

2. rxn03289 (HC01459OR)
   3alpha,7alpha,12alpha,24-Tetrahydroxy-5beta-cholestanoyl-CoA + NAD+ <-> 3alpha,7alpha,12alpha-trihydroxy-24-oxo-5beta-cholestan-26-oyl-CoA(4-) + H+ + NADH  (cytosol)
   Genes: IC34_RS13290 or IC34_RS10265

3. Taurodeoxycholate hydrolysis by bile salt hydrolase (EC 3.5.1.24), periplasmatic (TDCABSHepp)
   H2O + Taurodeoxycholic acid -> deoxycholic acid + Taurine  (periplasm)

Genes: IC34_RS13290, IC34_RS10265